One subsystem of KB1 (AGStecher/OMM12-Resource), a genome-scale metabolic model of Enterococcus faecalis: 35 reactions and 4 genes.

- NAD + Ethanol <-> H+ + NADH + Acetaldehyde in the cytosol. Ethanol:NAD+ oxidoreductase (EC 1.1.1.1), encoded by QQR11613_1.
- NAD + Glycerol <-> H+ + NADH + D-Glyceraldehyde in the cytosol. Glycerol:NAD+ oxidoreductase (EC 1.1.1.1), encoded by QQR11613_1 or QQR13436_1 or QQR13508_1.
- NAD + Retinol <-> H+ + NADH + Retinal in the cytosol. Retinol:NAD+ oxidoreductase (EC 1.1.1.1), encoded by QQR11613_1.
- H2O + O2 + Tryptamine -> H2O2 + NH3 + Indoleacetaldehyde in the cytosol. Tryptamine:oxygen oxidoreductase(deaminating)(flavin-containing) (EC 1.4.3.4, 1.4.3.9), encoded by QQR12968_1.
- H+ + NADH + Propanal <-> NAD + Optal in the cytosol. Propane-1,3-diol:NAD+ 1-oxidoreductase (EC 1.1.1.1), encoded by QQR11613_1.
- H2O + O2 + Tyramine -> H2O2 + NH3 + 4-Hydroxyphenylacetaldehyde in the cytosol. Tyramine:oxygen oxidoreductase(deaminating)(flavin-containing) (EC 1.4.3.4, 1.4.3.9), encoded by QQR12968_1.
- NAD + Tyrosol <-> H+ + NADH + 4-Hydroxyphenylacetaldehyde in the cytosol. 4-Hydroxyphenylethanol:NAD+ oxidoreductase (EC 1.1.1.1), encoded by QQR11613_1.
- H2O + O2 + Aminoacetone -> H2O2 + NH3 + 2-Oxopropanal in the cytosol. Aminoacetone:oxygen oxidoreductase(deaminating)(flavin-containing) (EC 1.4.3.4, 1.4.3.9), encoded by QQR12968_1.
- H2O + O2 + Arterenol -> H2O2 + NH3 + 3,4-Dihydroxymandelaldehyde in the cytosol. 4-[(1R)-2-Amino-1-hydroxyethyl]-1,2-benzenediol:oxygen oxidoreductase(deaminating)(flavin-containing) (EC 1.4.3.4, 1.4.3.9), encoded by QQR12968_1.
- NAD + 3,4-Dihydroxyphenylethyleneglycol <-> H+ + NADH + 3,4-Dihydroxymandelaldehyde in the cytosol. 3,4-Dihydroxyphenylethyleneglycol:NAD+ oxidoreductase (EC 1.1.1.1), encoded by QQR11613_1.
- NAD + 2-phenylethanol <-> H+ + NADH + alpha-Tolualdehyde in the cytosol. Phenylethylalcohol:NAD+ oxidoreductase (EC 1.1.1.1), encoded by QQR11613_1.
- H2O + O2 + Phenethylamine -> H2O2 + NH3 + alpha-Tolualdehyde in the cytosol. Phenethylamine:oxygen oxidoreductase (deaminating) (EC 1.4.3.4, 1.4.3.9), encoded by QQR12968_1.
- H2O + O2 + Serotonin -> H2O2 + NH3 + 5-Hydroxyindoleacetaldehyde in the cytosol. 5-Hydroxytryptamine:oxygen oxidoreductase(deaminating)(flavin-containing) (EC 1.4.3.4, 1.4.3.9), encoded by QQR12968_1.
- H2O + O2 + L-Adrenaline -> H2O2 + Methanamine + 3,4-Dihydroxymandelaldehyde in the cytosol. 4-[(1R)-1-Hydroxy-2-(methylamino)ethyl]-1,2-benzenediol:oxygen oxidoreductase(deaminating)(flavin-containing) (EC 1.4.3.4, 1.4.3.9), encoded by QQR12968_1.
- H2O + O2 + N-Acetylputrescine -> H2O2 + NH3 + N4-Acetylaminobutanal in the cytosol. N-Acetylputrescine:oxygen oxidoreductase(deaminating)(flavin-containing) (EC 1.4.3.4, 1.4.3.9), encoded by QQR12968_1.
- H2O + O2 + Dopamine -> H2O2 + NH3 + Protocatechuatealdehyde in the cytosol. 4-(2-Aminoethyl)-1,2-benzenediol:oxygen oxidoreductase(deaminating)(flavin-containing) (EC 1.4.3.4, 1.4.3.9), encoded by QQR12968_1.
- H2O + O2 + 3-Methylhistamine -> H2O2 + NH3 + Methylimidazoleacetaldehyde in the cytosol. N-Methylhistamine:oxygen oxidoreductase (deaminating) (copper-containing) (EC 1.4.3.4, 1.4.3.9), encoded by QQR12968_1.
- NAD + 5beta-Cholestane-3alpha,7alpha,26-triol <-> H+ + NADH + 3alpha,7alpha-Dihydroxy-5beta-cholestan-26-al in the cytosol. rxn03282 (EC 1.1.1.1), encoded by QQR11613_1.
- H2O + O2 + 3-Methoxytyramine -> H2O2 + NH3 + 3-Methoxy-4-hydroxyphenylacetaldehyde in the cytosol. 3-Methoxytyramine:oxygen oxidoreductase (deaminating) (copper-containing) (EC 1.4.3.4, 1.4.3.9), encoded by QQR12968_1.
- H2O + O2 + L-Normetanephrine -> H2O2 + NH3 + 3-Methoxy-4-hydroxyphenylglycolaldehyde in the cytosol. L-Normetanephrine:oxygen oxidoreductase (deaminating) (copper-containing) (EC 1.4.3.4, 1.4.3.9), encoded by QQR12968_1.
- H2O + O2 + L-Metanephrine -> H2O2 + Methanamine + 3-Methoxy-4-hydroxyphenylglycolaldehyde in the cytosol. L-Metanephrine:oxygen oxidoreductase (deaminating) (flavin-containing) (EC 1.4.3.4, 1.4.3.9), encoded by QQR12968_1.
- O2 + 3-Hydroxykynurenamine -> H2O2 + NH3 + Quinoline-4,8-diol in the cytosol. 3-Hydroxykynurenamine:oxygen oxidoreductase(deaminating)(flavin-containing) (EC 1.4.3.4, 1.4.3.9), encoded by QQR12968_1.
- O2 + 5-Hydroxykynurenamine -> H2O2 + NH3 + Quinoline-4,6-diol in the cytosol. 5-Hydroxykynurenamine:oxygen oxidoreductase(deaminating)(flavin-containing) (EC 1.4.3.4, 1.4.3.9), encoded by QQR12968_1.
- NAD + Isoamyl alcohol <-> H+ + NADH + 3-Methylbutanal in the cytosol. 3-Methylbutanol:NAD(P) oxidoreductase (EC 1.1.1.1), encoded by QQR11613_1.
- NAD + 1-Naphthalenemethanol <-> H+ + NADH + 1-Naphthaldehyde in the cytosol. 1-hydroxymethylnaphthalene:NAD+ oxidoreductase (EC 1.1.1.1), encoded by QQR11613_1.
- NAD + (2-Naphthyl)methanol <-> H+ + NADH + 2-Naphthaldehyde in the cytosol. (2-naphthyl)methanol:NAD+ oxidoreductase (EC 1.1.1.1), encoded by QQR11613_1.
- H+ + NADH + Chloral hydrate -> H2O + NAD + Trichloroethanol in the cytosol. Trichloroethanol:NAD+ oxidoreductase (EC 1.1.1.1), encoded by QQR11613_1.
- H+ + NADH + Aldophosphamide <-> NAD + Alcophosphamide in the cytosol. alcophosphamide:NAD+ oxidoreductase (EC 1.1.1.1), encoded by QQR11613_1.
- NAD + 2-Phenyl-1,3-propanediol monocarbamate <-> H+ + NADH + 3-Carbamoyl-2-phenylpropionaldehyde in the cytosol. 2-phenyl-1,3-propanediol monocarbamate:NAD+ oxidoreductase (EC 1.1.1.1), encoded by QQR11613_1.
- NAD + 4-Hydroxy-5-phenyltetrahydro-1,3-oxazin-2-one <-> H+ + NADH + 5-Phenyl-1,3-oxazinane-2,4-dione in the cytosol. 4-hydroxy-5-phenyltetrahydro-1,3-oxazin-2-one:NAD+ oxidoreductase (EC 1.1.1.1), encoded by QQR11613_1.
- H2O + O2 + Didemethylcitalopram -> H2O2 + NH3 + Citalopram aldehyde in the cytosol. didemethylcitalopram:oxygen oxidoreductase(deaminating)(flavin-containing) (EC 1.4.3.4, 1.4.3.9), encoded by QQR12968_1.
- H2O + O2 + Citalopram -> H2O2 + Citalopram aldehyde + (CH3)2NH in the cytosol. Citalopram:oxygen oxidoreductase(deaminating)(flavin-containing) (EC 1.4.3.4, 1.4.3.9), encoded by QQR12968_1.
- H2O + O2 + Demethylcitalopram -> H2O2 + Methanamine + Citalopram aldehyde in the cytosol. Demethylcitalopram:oxygen oxidoreductase(deaminating)(flavin-containing) (EC 1.4.3.4, 1.4.3.9), encoded by QQR12968_1.
- NAD + trans-3-Chloro-2-propene-1-ol <-> H+ + NADH + 3-Chloroallyl aldehyde in the cytosol. trans-3-Chloro-2-propene-1-ol:NAD+ oxidoreductase (EC 1.1.1.1), encoded by QQR11613_1.
- NAD + cis-3-Chloro-2-propene-1-ol <-> H+ + NADH + cis-3-Chloroallyl aldehyde in the cytosol. cis-3-Chloro-2-propene-1-ol:NAD+ oxidoreductase (EC 1.1.1.1), encoded by QQR11613_1.

Subsystem: phenylethanol biosynthesis